Biosynthesis of ansamycins in Thermovibrio ammonificans (strain DSM 15698 / JCM 12110 / HB-1)
Subsystem of Path2Models BMID000000141844, a genome-scale metabolic model of Thermovibrio ammonificans (strain DSM 15698 / JCM 12110 / HB-1). It holds 1 reaction and 2 genes.
The model assigns no subsystems; reactions are grouped by the KEGG pathway of their KEGG reaction, so a group may be only a fragment of its pathway. Arrows are two-way because the pipeline did not curate directions.

reaction | equation | compartment | EC | gene rule | PMID
MNXR60191_i: sedoheptulose-7-phosphate:D-glyceraldehyde-3-phosphate glycolaldehydetransferase | sedoheptulose 7-phosphate(2-) + 1-deoxy-1-imino-D-erythrose 4-phosphate <=> 3-amino-3-deoxy-D-fructose 6-phosphate + D-ribose 5-phosphate | intracellular | 2.2.1.-, 2.2.1.1 | Theam_0147 or Theam_0148 | -

Genes: Theam_0147, Theam_0148